One subsystem of ecModel_batch (SysBioChalmers/EnzymeConstrained_humanModels), a genome-scale metabolic model of Homo sapiens: 477 reactions and 55 genes (part 1 of 3).

reaction | equation | compartment | EC | gene rule | PMID
(arm) | arachidonate + H+ + NADPH + O2 → pmet_HMR_0931 | cytosol | - | CYP1B1 or CYP1A1 or CYP2U1 or CYP2S1 | -
(No1) | 2.1786e-05 prot_Q16678 [extracellular] + pmet_HMR_0931 [cytosol] → 7-HETE [cytosol] + H2O [cytosol] + NADP+ [cytosol] | several | - | CYP1B1 | -
(No2) | 2.1786e-05 prot_P04798 [extracellular] + pmet_HMR_0931 [cytosol] → 7-HETE [cytosol] + H2O [cytosol] + NADP+ [cytosol] | several | - | CYP1A1 | -
(No3) | 2.1786e-05 prot_Q7Z449 [extracellular] + pmet_HMR_0931 [cytosol] → 7-HETE [cytosol] + H2O [cytosol] + NADP+ [cytosol] | several | - | CYP2U1 | -
(No4) | 2.1786e-05 prot_Q96SQ9 [extracellular] + pmet_HMR_0931 [cytosol] → 7-HETE [cytosol] + H2O [cytosol] + NADP+ [cytosol] | several | - | CYP2S1 | -
(arm) | arachidonate + H+ + NADPH + O2 → pmet_HMR_0932 | cytosol | - | CYP1B1 or CYP1A1 or CYP2U1 or CYP2S1 | -
(No1) | 2.1786e-05 prot_Q16678 [extracellular] + pmet_HMR_0932 [cytosol] → 8-HETE [cytosol] + H2O [cytosol] + NADP+ [cytosol] | several | - | CYP1B1 | -
(No2) | 2.1786e-05 prot_P04798 [extracellular] + pmet_HMR_0932 [cytosol] → 8-HETE [cytosol] + H2O [cytosol] + NADP+ [cytosol] | several | - | CYP1A1 | -
(No3) | 2.1786e-05 prot_Q7Z449 [extracellular] + pmet_HMR_0932 [cytosol] → 8-HETE [cytosol] + H2O [cytosol] + NADP+ [cytosol] | several | - | CYP2U1 | -
(No4) | 2.1786e-05 prot_Q96SQ9 [extracellular] + pmet_HMR_0932 [cytosol] → 8-HETE [cytosol] + H2O [cytosol] + NADP+ [cytosol] | several | - | CYP2S1 | -
(arm) | arachidonate + H+ + NADPH + O2 → pmet_HMR_0933 | cytosol | - | CYP1B1 or CYP1A1 or CYP2U1 or CYP2S1 | -
(No1) | 2.1786e-05 prot_Q16678 [extracellular] + pmet_HMR_0933 [cytosol] → 9-HETE [cytosol] + H2O [cytosol] + NADP+ [cytosol] | several | - | CYP1B1 | -
(No2) | 2.1786e-05 prot_P04798 [extracellular] + pmet_HMR_0933 [cytosol] → 9-HETE [cytosol] + H2O [cytosol] + NADP+ [cytosol] | several | - | CYP1A1 | -
(No3) | 2.1786e-05 prot_Q7Z449 [extracellular] + pmet_HMR_0933 [cytosol] → 9-HETE [cytosol] + H2O [cytosol] + NADP+ [cytosol] | several | - | CYP2U1 | -
(No4) | 2.1786e-05 prot_Q96SQ9 [extracellular] + pmet_HMR_0933 [cytosol] → 9-HETE [cytosol] + H2O [cytosol] + NADP+ [cytosol] | several | - | CYP2S1 | -
(arm) | arachidonate + H+ + NADPH + O2 → pmet_HMR_0934 | cytosol | - | CYP1B1 or CYP1A1 or CYP2U1 or CYP2S1 | -
(No1) | 2.1786e-05 prot_Q16678 [extracellular] + pmet_HMR_0934 [cytosol] → 10-HETE [cytosol] + H2O [cytosol] + NADP+ [cytosol] | several | - | CYP1B1 | -
(No2) | 2.1786e-05 prot_P04798 [extracellular] + pmet_HMR_0934 [cytosol] → 10-HETE [cytosol] + H2O [cytosol] + NADP+ [cytosol] | several | - | CYP1A1 | -
(No3) | 2.1786e-05 prot_Q7Z449 [extracellular] + pmet_HMR_0934 [cytosol] → 10-HETE [cytosol] + H2O [cytosol] + NADP+ [cytosol] | several | - | CYP2U1 | -
(No4) | 2.1786e-05 prot_Q96SQ9 [extracellular] + pmet_HMR_0934 [cytosol] → 10-HETE [cytosol] + H2O [cytosol] + NADP+ [cytosol] | several | - | CYP2S1 | -
(arm) | arachidonate + H+ + NADPH + O2 → pmet_HMR_0935 | cytosol | - | CYP1B1 or CYP1A1 or CYP2U1 or CYP2S1 | -
(No1) | 2.1786e-05 prot_Q16678 [extracellular] + pmet_HMR_0935 [cytosol] → 11-HETE [cytosol] + H2O [cytosol] + NADP+ [cytosol] | several | - | CYP1B1 | -
(No2) | 2.1786e-05 prot_P04798 [extracellular] + pmet_HMR_0935 [cytosol] → 11-HETE [cytosol] + H2O [cytosol] + NADP+ [cytosol] | several | - | CYP1A1 | -
(No3) | 2.1786e-05 prot_Q7Z449 [extracellular] + pmet_HMR_0935 [cytosol] → 11-HETE [cytosol] + H2O [cytosol] + NADP+ [cytosol] | several | - | CYP2U1 | -
(No4) | 2.1786e-05 prot_Q96SQ9 [extracellular] + pmet_HMR_0935 [cytosol] → 11-HETE [cytosol] + H2O [cytosol] + NADP+ [cytosol] | several | - | CYP2S1 | -
(arm) | arachidonate + H+ + NADPH + O2 → pmet_HMR_0936 | cytosol | - | CYP1B1 or CYP1A1 or CYP2U1 or CYP2S1 | -
(No1) | 2.1786e-05 prot_Q16678 [extracellular] + pmet_HMR_0936 [cytosol] → 13-HETE [cytosol] + H2O [cytosol] + NADP+ [cytosol] | several | - | CYP1B1 | -
(No2) | 2.1786e-05 prot_P04798 [extracellular] + pmet_HMR_0936 [cytosol] → 13-HETE [cytosol] + H2O [cytosol] + NADP+ [cytosol] | several | - | CYP1A1 | -
(No3) | 2.1786e-05 prot_Q7Z449 [extracellular] + pmet_HMR_0936 [cytosol] → 13-HETE [cytosol] + H2O [cytosol] + NADP+ [cytosol] | several | - | CYP2U1 | -
(No4) | 2.1786e-05 prot_Q96SQ9 [extracellular] + pmet_HMR_0936 [cytosol] → 13-HETE [cytosol] + H2O [cytosol] + NADP+ [cytosol] | several | - | CYP2S1 | -
(arm) | arachidonate + H+ + NADPH + O2 → pmet_HMR_0937 | cytosol | - | CYP1B1 or CYP1A1 or CYP2U1 or CYP2S1 | -
(No1) | 2.1786e-05 prot_Q16678 [extracellular] + pmet_HMR_0937 [cytosol] → 16(R)-HETE [cytosol] + H2O [cytosol] + NADP+ [cytosol] | several | - | CYP1B1 | -
(No2) | 2.1786e-05 prot_P04798 [extracellular] + pmet_HMR_0937 [cytosol] → 16(R)-HETE [cytosol] + H2O [cytosol] + NADP+ [cytosol] | several | - | CYP1A1 | -
(No3) | 2.1786e-05 prot_Q7Z449 [extracellular] + pmet_HMR_0937 [cytosol] → 16(R)-HETE [cytosol] + H2O [cytosol] + NADP+ [cytosol] | several | - | CYP2U1 | -
(No4) | 2.1786e-05 prot_Q96SQ9 [extracellular] + pmet_HMR_0937 [cytosol] → 16(R)-HETE [cytosol] + H2O [cytosol] + NADP+ [cytosol] | several | - | CYP2S1 | -
(arm) | arachidonate + H+ + NADPH + O2 → pmet_HMR_0938 | cytosol | - | CYP1B1 or CYP1A1 or CYP2U1 or CYP2S1 | -
(No1) | 2.1786e-05 prot_Q16678 [extracellular] + pmet_HMR_0938 [cytosol] → 17-HETE [cytosol] + H2O [cytosol] + NADP+ [cytosol] | several | - | CYP1B1 | -
(No2) | 2.1786e-05 prot_P04798 [extracellular] + pmet_HMR_0938 [cytosol] → 17-HETE [cytosol] + H2O [cytosol] + NADP+ [cytosol] | several | - | CYP1A1 | -
(No3) | 2.1786e-05 prot_Q7Z449 [extracellular] + pmet_HMR_0938 [cytosol] → 17-HETE [cytosol] + H2O [cytosol] + NADP+ [cytosol] | several | - | CYP2U1 | -
(No4) | 2.1786e-05 prot_Q96SQ9 [extracellular] + pmet_HMR_0938 [cytosol] → 17-HETE [cytosol] + H2O [cytosol] + NADP+ [cytosol] | several | - | CYP2S1 | -
(arm) | arachidonate + H+ + NADPH + O2 → pmet_HMR_0939 | cytosol | - | CYP1B1 or CYP1A1 or CYP2U1 or CYP2S1 | -
(No1) | 2.1786e-05 prot_Q16678 [extracellular] + pmet_HMR_0939 [cytosol] → 18-HETE [cytosol] + H2O [cytosol] + NADP+ [cytosol] | several | - | CYP1B1 | -
(No2) | 2.1786e-05 prot_P04798 [extracellular] + pmet_HMR_0939 [cytosol] → 18-HETE [cytosol] + H2O [cytosol] + NADP+ [cytosol] | several | - | CYP1A1 | -
(No3) | 2.1786e-05 prot_Q7Z449 [extracellular] + pmet_HMR_0939 [cytosol] → 18-HETE [cytosol] + H2O [cytosol] + NADP+ [cytosol] | several | - | CYP2U1 | -
(No4) | 2.1786e-05 prot_Q96SQ9 [extracellular] + pmet_HMR_0939 [cytosol] → 18-HETE [cytosol] + H2O [cytosol] + NADP+ [cytosol] | several | - | CYP2S1 | -
(arm) | arachidonate + H+ + NADPH + O2 → pmet_HMR_0940 | cytosol | - | CYP1B1 or CYP1A1 or CYP2U1 or CYP2S1 | -
(No1) | 2.1786e-05 prot_Q16678 [extracellular] + pmet_HMR_0940 [cytosol] → 19(S)-HETE [cytosol] + H2O [cytosol] + NADP+ [cytosol] | several | - | CYP1B1 | -
(No2) | 2.1786e-05 prot_P04798 [extracellular] + pmet_HMR_0940 [cytosol] → 19(S)-HETE [cytosol] + H2O [cytosol] + NADP+ [cytosol] | several | - | CYP1A1 | -
(No3) | 2.1786e-05 prot_Q7Z449 [extracellular] + pmet_HMR_0940 [cytosol] → 19(S)-HETE [cytosol] + H2O [cytosol] + NADP+ [cytosol] | several | - | CYP2U1 | -
(No4) | 2.1786e-05 prot_Q96SQ9 [extracellular] + pmet_HMR_0940 [cytosol] → 19(S)-HETE [cytosol] + H2O [cytosol] + NADP+ [cytosol] | several | - | CYP2S1 | -
(arm) | arachidonate + H+ + NADPH + O2 → pmet_HMR_0942 | cytosol | - | CYP1B1 or CYP1A1 or CYP2U1 or CYP2S1 | -
(No1) | 2.1786e-05 prot_Q16678 [extracellular] + pmet_HMR_0942 [cytosol] → 5,6-EET [cytosol] + H2O [cytosol] + NADP+ [cytosol] | several | - | CYP1B1 | -
(No1) | 5,6-EET [cytosol] + H2O [cytosol] + 0.00020745 prot_P07099 [extracellular] → 5,6-DHET [cytosol] | several | - | EPHX1 | -
(No2) | 2.1786e-05 prot_P04798 [extracellular] + pmet_HMR_0942 [cytosol] → 5,6-EET [cytosol] + H2O [cytosol] + NADP+ [cytosol] | several | - | CYP1A1 | -
(No3) | 2.1786e-05 prot_Q7Z449 [extracellular] + pmet_HMR_0942 [cytosol] → 5,6-EET [cytosol] + H2O [cytosol] + NADP+ [cytosol] | several | - | CYP2U1 | -
(No4) | 2.1786e-05 prot_Q96SQ9 [extracellular] + pmet_HMR_0942 [cytosol] → 5,6-EET [cytosol] + H2O [cytosol] + NADP+ [cytosol] | several | - | CYP2S1 | -
(arm) | arachidonate + FADH2 + O2 → pmet_HMR_0943 | cytosol | - | CYP1B1 or CYP1A1 or CYP2U1 or CYP2S1 | -
(No1) | 2.2694e-06 prot_Q16678 [extracellular] + pmet_HMR_0943 [cytosol] → 5,6-EET [cytosol] + FAD [cytosol] + H2O [cytosol] | several | - | CYP1B1 | -
(No2) | 2.2694e-06 prot_P04798 [extracellular] + pmet_HMR_0943 [cytosol] → 5,6-EET [cytosol] + FAD [cytosol] + H2O [cytosol] | several | - | CYP1A1 | -
(No3) | 2.2694e-06 prot_Q7Z449 [extracellular] + pmet_HMR_0943 [cytosol] → 5,6-EET [cytosol] + FAD [cytosol] + H2O [cytosol] | several | - | CYP2U1 | -
(No4) | 2.2694e-06 prot_Q96SQ9 [extracellular] + pmet_HMR_0943 [cytosol] → 5,6-EET [cytosol] + FAD [cytosol] + H2O [cytosol] | several | - | CYP2S1 | -
(arm) | arachidonate + FADH2 + O2 → pmet_HMR_0944 | endoplasmic reticulum | - | CYP1B1 or CYP1A1 or CYP2U1 or CYP2S1 | -
(No1) | 2.2694e-06 prot_Q16678 [extracellular] + pmet_HMR_0944 [endoplasmic reticulum] → 5,6-EET [endoplasmic reticulum] + FAD [endoplasmic reticulum] + H2O [endoplasmic reticulum] | several | - | CYP1B1 | -
(No2) | 2.2694e-06 prot_P04798 [extracellular] + pmet_HMR_0944 [endoplasmic reticulum] → 5,6-EET [endoplasmic reticulum] + FAD [endoplasmic reticulum] + H2O [endoplasmic reticulum] | several | - | CYP1A1 | -
(No3) | 2.2694e-06 prot_Q7Z449 [extracellular] + pmet_HMR_0944 [endoplasmic reticulum] → 5,6-EET [endoplasmic reticulum] + FAD [endoplasmic reticulum] + H2O [endoplasmic reticulum] | several | - | CYP2U1 | -
(No4) | 2.2694e-06 prot_Q96SQ9 [extracellular] + pmet_HMR_0944 [endoplasmic reticulum] → 5,6-EET [endoplasmic reticulum] + FAD [endoplasmic reticulum] + H2O [endoplasmic reticulum] | several | - | CYP2S1 | -
(arm) | arachidonate + H+ + NADPH + O2 → pmet_HMR_0946 | cytosol | - | CYP1B1 or CYP1A1 or CYP2U1 or CYP2S1 | -
(No1) | 2.1786e-05 prot_Q16678 [extracellular] + pmet_HMR_0946 [cytosol] → 8,9-EET [cytosol] + H2O [cytosol] + NADP+ [cytosol] | several | - | CYP1B1 | -
(No1) | 8,9-EET [cytosol] + H2O [cytosol] + 0.00020745 prot_P07099 [extracellular] → 8,9-DHET [cytosol] | several | - | EPHX1 | -
(No2) | 2.1786e-05 prot_P04798 [extracellular] + pmet_HMR_0946 [cytosol] → 8,9-EET [cytosol] + H2O [cytosol] + NADP+ [cytosol] | several | - | CYP1A1 | -
(No3) | 2.1786e-05 prot_Q7Z449 [extracellular] + pmet_HMR_0946 [cytosol] → 8,9-EET [cytosol] + H2O [cytosol] + NADP+ [cytosol] | several | - | CYP2U1 | -
(No4) | 2.1786e-05 prot_Q96SQ9 [extracellular] + pmet_HMR_0946 [cytosol] → 8,9-EET [cytosol] + H2O [cytosol] + NADP+ [cytosol] | several | - | CYP2S1 | -
(arm) | arachidonate + FADH2 + O2 → pmet_HMR_0947 | cytosol | - | CYP1B1 or CYP1A1 or CYP2U1 or CYP2S1 | -
(No1) | 2.2694e-06 prot_Q16678 [extracellular] + pmet_HMR_0947 [cytosol] → 8,9-EET [cytosol] + FAD [cytosol] + H2O [cytosol] | several | - | CYP1B1 | -
(No2) | 2.2694e-06 prot_P04798 [extracellular] + pmet_HMR_0947 [cytosol] → 8,9-EET [cytosol] + FAD [cytosol] + H2O [cytosol] | several | - | CYP1A1 | -
(No3) | 2.2694e-06 prot_Q7Z449 [extracellular] + pmet_HMR_0947 [cytosol] → 8,9-EET [cytosol] + FAD [cytosol] + H2O [cytosol] | several | - | CYP2U1 | -
(No4) | 2.2694e-06 prot_Q96SQ9 [extracellular] + pmet_HMR_0947 [cytosol] → 8,9-EET [cytosol] + FAD [cytosol] + H2O [cytosol] | several | - | CYP2S1 | -
(arm) | arachidonate + FADH2 + O2 → pmet_HMR_0948 | endoplasmic reticulum | - | CYP1B1 or CYP1A1 or CYP2U1 or CYP2S1 | -
(No1) | 2.2694e-06 prot_Q16678 [extracellular] + pmet_HMR_0948 [endoplasmic reticulum] → 8,9-EET [endoplasmic reticulum] + FAD [endoplasmic reticulum] + H2O [endoplasmic reticulum] | several | - | CYP1B1 | -
(No2) | 2.2694e-06 prot_P04798 [extracellular] + pmet_HMR_0948 [endoplasmic reticulum] → 8,9-EET [endoplasmic reticulum] + FAD [endoplasmic reticulum] + H2O [endoplasmic reticulum] | several | - | CYP1A1 | -
(No3) | 2.2694e-06 prot_Q7Z449 [extracellular] + pmet_HMR_0948 [endoplasmic reticulum] → 8,9-EET [endoplasmic reticulum] + FAD [endoplasmic reticulum] + H2O [endoplasmic reticulum] | several | - | CYP2U1 | -
(No4) | 2.2694e-06 prot_Q96SQ9 [extracellular] + pmet_HMR_0948 [endoplasmic reticulum] → 8,9-EET [endoplasmic reticulum] + FAD [endoplasmic reticulum] + H2O [endoplasmic reticulum] | several | - | CYP2S1 | -
(arm) | arachidonate + H+ + NADPH + O2 → pmet_HMR_0950 | cytosol | - | CYP1B1 or CYP1A1 or CYP2U1 or CYP2S1 | -
(No1) | 2.1786e-05 prot_Q16678 [extracellular] + pmet_HMR_0950 [cytosol] → 11,12-EET [cytosol] + H2O [cytosol] + NADP+ [cytosol] | several | - | CYP1B1 | -
(No1) | 11,12-EET [cytosol] + H2O [cytosol] + 0.00020745 prot_P07099 [extracellular] → 11,12-DHET [cytosol] | several | - | EPHX1 | -
(arm) | 11,12-EET + ATP + CoA + 2 H2O + NAD+ + O2 → pmet_HMR_1065 | cytosol | - | ACAA1 or HSD17B10 or HADHA or ACOX3 or ACOT7 or ACOT8 or ACOT2 or ECHS1 or SLC27A1 or HSD17B4 or HADHB or HADH or SLC27A3 or AASDH or ACOX1 or ACSF2 or SLC27A4 or ACAA2 or ACSF3 or AMACR | -
(No1) | 1.8769e-05 prot_P09110 [extracellular] + pmet_HMR_1065 [cytosol] → 9,10-epoxy-(6Z,12Z)-octadecadienoic acid [cytosol] + acetyl-CoA [cytosol] + AMP [cytosol] + H2O2 [cytosol] + NADH [cytosol] + PPi [cytosol] | several | - | ACAA1 | -
(arm) | 9,10-epoxy-(6Z,12Z)-octadecadienoic acid + ATP + CoA + 2 H2O + NAD+ + O2 → pmet_HMR_1066 | cytosol | - | ACAA1 or HSD17B10 or HADHA or ACOX3 or ACOT7 or ACOT8 or ACOT2 or ECHS1 or SLC27A1 or HSD17B4 or HADHB or HADH or SLC27A3 or AASDH or ACOX1 or ACSF2 or SLC27A4 or ACAA2 or ACSF3 or AMACR | -
(No1) | 1.8769e-05 prot_P09110 [extracellular] + pmet_HMR_1066 [cytosol] → 7,8-epoxy-(4Z,10Z)-hexadecadienoic acid [cytosol] + acetyl-CoA [cytosol] + AMP [cytosol] + 2 H+ [cytosol] + H2O2 [cytosol] + NADH [cytosol] + PPi [cytosol] | several | - | ACAA1 | -
(arm) | 7,8-epoxy-(4Z,10Z)-hexadecadienoic acid + ATP + CoA + 2 H2O + NAD+ + O2 → pmet_HMR_1067 | cytosol | - | ACAA1 or HSD17B10 or HADHA or ACOX3 or ACOT7 or ACOT8 or ACOT2 or ECHS1 or SLC27A1 or HSD17B4 or HADHB or HADH or SLC27A3 or AASDH or ACOX1 or ACSF2 or SLC27A4 or ACAA2 or ACSF3 or AMACR | -
(No1) | 1.8769e-05 prot_P09110 [extracellular] + pmet_HMR_1067 [cytosol] → 5,6-epoxy-(8Z)-tetradecenoic acid [cytosol] + acetyl-CoA [cytosol] + AMP [cytosol] + H2O2 [cytosol] + NADH [cytosol] + PPi [cytosol] | several | - | ACAA1 | -
(No2) | 1.5288e-07 prot_Q99714 [extracellular] + pmet_HMR_1067 [cytosol] → 5,6-epoxy-(8Z)-tetradecenoic acid [cytosol] + acetyl-CoA [cytosol] + AMP [cytosol] + H2O2 [cytosol] + NADH [cytosol] + PPi [cytosol] | several | - | HSD17B10 | -
(No3) | 2.3837e-06 prot_P40939 [extracellular] + pmet_HMR_1067 [cytosol] → 5,6-epoxy-(8Z)-tetradecenoic acid [cytosol] + acetyl-CoA [cytosol] + AMP [cytosol] + H2O2 [cytosol] + NADH [cytosol] + PPi [cytosol] | several | - | HADHA | -
(No4) | 12.8601 prot_O15254 [extracellular] + pmet_HMR_1067 [cytosol] → 5,6-epoxy-(8Z)-tetradecenoic acid [cytosol] + acetyl-CoA [cytosol] + AMP [cytosol] + H2O2 [cytosol] + NADH [cytosol] + PPi [cytosol] | several | - | ACOX3 | -
(No5) | 8.4175e-07 prot_O00154 [extracellular] + pmet_HMR_1067 [cytosol] → 5,6-epoxy-(8Z)-tetradecenoic acid [cytosol] + acetyl-CoA [cytosol] + AMP [cytosol] + H2O2 [cytosol] + NADH [cytosol] + PPi [cytosol] | several | - | ACOT7 | -
(No6) | 1.5964e-07 prot_O14734 [extracellular] + pmet_HMR_1067 [cytosol] → 5,6-epoxy-(8Z)-tetradecenoic acid [cytosol] + acetyl-CoA [cytosol] + AMP [cytosol] + H2O2 [cytosol] + NADH [cytosol] + PPi [cytosol] | several | - | ACOT8 | -
(No7) | 8.4175e-07 prot_P49753 [extracellular] + pmet_HMR_1067 [cytosol] → 5,6-epoxy-(8Z)-tetradecenoic acid [cytosol] + acetyl-CoA [cytosol] + AMP [cytosol] + H2O2 [cytosol] + NADH [cytosol] + PPi [cytosol] | several | - | ACOT2 | -
(No8) | 4.9017e-08 prot_P30084 [extracellular] + pmet_HMR_1067 [cytosol] → 5,6-epoxy-(8Z)-tetradecenoic acid [cytosol] + acetyl-CoA [cytosol] + AMP [cytosol] + H2O2 [cytosol] + NADH [cytosol] + PPi [cytosol] | several | - | ECHS1 | -
(No9) | 4.6296e-05 prot_Q6PCB7 [extracellular] + pmet_HMR_1067 [cytosol] → 5,6-epoxy-(8Z)-tetradecenoic acid [cytosol] + acetyl-CoA [cytosol] + AMP [cytosol] + H2O2 [cytosol] + NADH [cytosol] + PPi [cytosol] | several | - | SLC27A1 | -
(No10) | 1.4172e-06 prot_P51659 [extracellular] + pmet_HMR_1067 [cytosol] → 5,6-epoxy-(8Z)-tetradecenoic acid [cytosol] + acetyl-CoA [cytosol] + AMP [cytosol] + H2O2 [cytosol] + NADH [cytosol] + PPi [cytosol] | several | - | HSD17B4 | -
(No11) | 1.8769e-05 prot_P55084 [extracellular] + pmet_HMR_1067 [cytosol] → 5,6-epoxy-(8Z)-tetradecenoic acid [cytosol] + acetyl-CoA [cytosol] + AMP [cytosol] + H2O2 [cytosol] + NADH [cytosol] + PPi [cytosol] | several | - | HADHB | -
(No12) | 1.5288e-07 prot_Q16836 [extracellular] + pmet_HMR_1067 [cytosol] → 5,6-epoxy-(8Z)-tetradecenoic acid [cytosol] + acetyl-CoA [cytosol] + AMP [cytosol] + H2O2 [cytosol] + NADH [cytosol] + PPi [cytosol] | several | - | HADH | -
(No13) | 4.6296e-05 prot_Q5K4L6 [extracellular] + pmet_HMR_1067 [cytosol] → 5,6-epoxy-(8Z)-tetradecenoic acid [cytosol] + acetyl-CoA [cytosol] + AMP [cytosol] + H2O2 [cytosol] + NADH [cytosol] + PPi [cytosol] | several | - | SLC27A3 | -
(No14) | 4.6296e-05 prot_Q4L235 [extracellular] + pmet_HMR_1067 [cytosol] → 5,6-epoxy-(8Z)-tetradecenoic acid [cytosol] + acetyl-CoA [cytosol] + AMP [cytosol] + H2O2 [cytosol] + NADH [cytosol] + PPi [cytosol] | several | - | AASDH | -
(No15) | 12.8601 prot_Q15067 [extracellular] + pmet_HMR_1067 [cytosol] → 5,6-epoxy-(8Z)-tetradecenoic acid [cytosol] + acetyl-CoA [cytosol] + AMP [cytosol] + H2O2 [cytosol] + NADH [cytosol] + PPi [cytosol] | several | - | ACOX1 | -
(No16) | 4.6296e-05 prot_Q96CM8 [extracellular] + pmet_HMR_1067 [cytosol] → 5,6-epoxy-(8Z)-tetradecenoic acid [cytosol] + acetyl-CoA [cytosol] + AMP [cytosol] + H2O2 [cytosol] + NADH [cytosol] + PPi [cytosol] | several | - | ACSF2 | -
(No17) | 4.6296e-05 prot_Q6P1M0 [extracellular] + pmet_HMR_1067 [cytosol] → 5,6-epoxy-(8Z)-tetradecenoic acid [cytosol] + acetyl-CoA [cytosol] + AMP [cytosol] + H2O2 [cytosol] + NADH [cytosol] + PPi [cytosol] | several | - | SLC27A4 | -
(No18) | 1.8769e-05 prot_P42765 [extracellular] + pmet_HMR_1067 [cytosol] → 5,6-epoxy-(8Z)-tetradecenoic acid [cytosol] + acetyl-CoA [cytosol] + AMP [cytosol] + H2O2 [cytosol] + NADH [cytosol] + PPi [cytosol] | several | - | ACAA2 | -
(No19) | 4.6296e-05 prot_Q4G176 [extracellular] + pmet_HMR_1067 [cytosol] → 5,6-epoxy-(8Z)-tetradecenoic acid [cytosol] + acetyl-CoA [cytosol] + AMP [cytosol] + H2O2 [cytosol] + NADH [cytosol] + PPi [cytosol] | several | - | ACSF3 | -
(No20) | 4.5612e-06 prot_Q9UHK6 [extracellular] + pmet_HMR_1067 [cytosol] → 5,6-epoxy-(8Z)-tetradecenoic acid [cytosol] + acetyl-CoA [cytosol] + AMP [cytosol] + H2O2 [cytosol] + NADH [cytosol] + PPi [cytosol] | several | - | AMACR | -
(No2) | 1.5288e-07 prot_Q99714 [extracellular] + pmet_HMR_1066 [cytosol] → 7,8-epoxy-(4Z,10Z)-hexadecadienoic acid [cytosol] + acetyl-CoA [cytosol] + AMP [cytosol] + 2 H+ [cytosol] + H2O2 [cytosol] + NADH [cytosol] + PPi [cytosol] | several | - | HSD17B10 | -
(No3) | 2.3837e-06 prot_P40939 [extracellular] + pmet_HMR_1066 [cytosol] → 7,8-epoxy-(4Z,10Z)-hexadecadienoic acid [cytosol] + acetyl-CoA [cytosol] + AMP [cytosol] + 2 H+ [cytosol] + H2O2 [cytosol] + NADH [cytosol] + PPi [cytosol] | several | - | HADHA | -
(No4) | 12.8601 prot_O15254 [extracellular] + pmet_HMR_1066 [cytosol] → 7,8-epoxy-(4Z,10Z)-hexadecadienoic acid [cytosol] + acetyl-CoA [cytosol] + AMP [cytosol] + 2 H+ [cytosol] + H2O2 [cytosol] + NADH [cytosol] + PPi [cytosol] | several | - | ACOX3 | -
(No5) | 8.4175e-07 prot_O00154 [extracellular] + pmet_HMR_1066 [cytosol] → 7,8-epoxy-(4Z,10Z)-hexadecadienoic acid [cytosol] + acetyl-CoA [cytosol] + AMP [cytosol] + 2 H+ [cytosol] + H2O2 [cytosol] + NADH [cytosol] + PPi [cytosol] | several | - | ACOT7 | -
(No6) | 1.5964e-07 prot_O14734 [extracellular] + pmet_HMR_1066 [cytosol] → 7,8-epoxy-(4Z,10Z)-hexadecadienoic acid [cytosol] + acetyl-CoA [cytosol] + AMP [cytosol] + 2 H+ [cytosol] + H2O2 [cytosol] + NADH [cytosol] + PPi [cytosol] | several | - | ACOT8 | -
(No7) | 8.4175e-07 prot_P49753 [extracellular] + pmet_HMR_1066 [cytosol] → 7,8-epoxy-(4Z,10Z)-hexadecadienoic acid [cytosol] + acetyl-CoA [cytosol] + AMP [cytosol] + 2 H+ [cytosol] + H2O2 [cytosol] + NADH [cytosol] + PPi [cytosol] | several | - | ACOT2 | -
(No8) | 4.9017e-08 prot_P30084 [extracellular] + pmet_HMR_1066 [cytosol] → 7,8-epoxy-(4Z,10Z)-hexadecadienoic acid [cytosol] + acetyl-CoA [cytosol] + AMP [cytosol] + 2 H+ [cytosol] + H2O2 [cytosol] + NADH [cytosol] + PPi [cytosol] | several | - | ECHS1 | -
(No9) | 4.6296e-05 prot_Q6PCB7 [extracellular] + pmet_HMR_1066 [cytosol] → 7,8-epoxy-(4Z,10Z)-hexadecadienoic acid [cytosol] + acetyl-CoA [cytosol] + AMP [cytosol] + 2 H+ [cytosol] + H2O2 [cytosol] + NADH [cytosol] + PPi [cytosol] | several | - | SLC27A1 | -
(No10) | 1.4172e-06 prot_P51659 [extracellular] + pmet_HMR_1066 [cytosol] → 7,8-epoxy-(4Z,10Z)-hexadecadienoic acid [cytosol] + acetyl-CoA [cytosol] + AMP [cytosol] + 2 H+ [cytosol] + H2O2 [cytosol] + NADH [cytosol] + PPi [cytosol] | several | - | HSD17B4 | -
(No11) | 1.8769e-05 prot_P55084 [extracellular] + pmet_HMR_1066 [cytosol] → 7,8-epoxy-(4Z,10Z)-hexadecadienoic acid [cytosol] + acetyl-CoA [cytosol] + AMP [cytosol] + 2 H+ [cytosol] + H2O2 [cytosol] + NADH [cytosol] + PPi [cytosol] | several | - | HADHB | -
(No12) | 1.5288e-07 prot_Q16836 [extracellular] + pmet_HMR_1066 [cytosol] → 7,8-epoxy-(4Z,10Z)-hexadecadienoic acid [cytosol] + acetyl-CoA [cytosol] + AMP [cytosol] + 2 H+ [cytosol] + H2O2 [cytosol] + NADH [cytosol] + PPi [cytosol] | several | - | HADH | -
(No13) | 4.6296e-05 prot_Q5K4L6 [extracellular] + pmet_HMR_1066 [cytosol] → 7,8-epoxy-(4Z,10Z)-hexadecadienoic acid [cytosol] + acetyl-CoA [cytosol] + AMP [cytosol] + 2 H+ [cytosol] + H2O2 [cytosol] + NADH [cytosol] + PPi [cytosol] | several | - | SLC27A3 | -
(No14) | 4.6296e-05 prot_Q4L235 [extracellular] + pmet_HMR_1066 [cytosol] → 7,8-epoxy-(4Z,10Z)-hexadecadienoic acid [cytosol] + acetyl-CoA [cytosol] + AMP [cytosol] + 2 H+ [cytosol] + H2O2 [cytosol] + NADH [cytosol] + PPi [cytosol] | several | - | AASDH | -
(No15) | 12.8601 prot_Q15067 [extracellular] + pmet_HMR_1066 [cytosol] → 7,8-epoxy-(4Z,10Z)-hexadecadienoic acid [cytosol] + acetyl-CoA [cytosol] + AMP [cytosol] + 2 H+ [cytosol] + H2O2 [cytosol] + NADH [cytosol] + PPi [cytosol] | several | - | ACOX1 | -
(No16) | 4.6296e-05 prot_Q96CM8 [extracellular] + pmet_HMR_1066 [cytosol] → 7,8-epoxy-(4Z,10Z)-hexadecadienoic acid [cytosol] + acetyl-CoA [cytosol] + AMP [cytosol] + 2 H+ [cytosol] + H2O2 [cytosol] + NADH [cytosol] + PPi [cytosol] | several | - | ACSF2 | -
(No17) | 4.6296e-05 prot_Q6P1M0 [extracellular] + pmet_HMR_1066 [cytosol] → 7,8-epoxy-(4Z,10Z)-hexadecadienoic acid [cytosol] + acetyl-CoA [cytosol] + AMP [cytosol] + 2 H+ [cytosol] + H2O2 [cytosol] + NADH [cytosol] + PPi [cytosol] | several | - | SLC27A4 | -
(No18) | 1.8769e-05 prot_P42765 [extracellular] + pmet_HMR_1066 [cytosol] → 7,8-epoxy-(4Z,10Z)-hexadecadienoic acid [cytosol] + acetyl-CoA [cytosol] + AMP [cytosol] + 2 H+ [cytosol] + H2O2 [cytosol] + NADH [cytosol] + PPi [cytosol] | several | - | ACAA2 | -
(No19) | 4.6296e-05 prot_Q4G176 [extracellular] + pmet_HMR_1066 [cytosol] → 7,8-epoxy-(4Z,10Z)-hexadecadienoic acid [cytosol] + acetyl-CoA [cytosol] + AMP [cytosol] + 2 H+ [cytosol] + H2O2 [cytosol] + NADH [cytosol] + PPi [cytosol] | several | - | ACSF3 | -
(No20) | 4.5612e-06 prot_Q9UHK6 [extracellular] + pmet_HMR_1066 [cytosol] → 7,8-epoxy-(4Z,10Z)-hexadecadienoic acid [cytosol] + acetyl-CoA [cytosol] + AMP [cytosol] + 2 H+ [cytosol] + H2O2 [cytosol] + NADH [cytosol] + PPi [cytosol] | several | - | AMACR | -
(No2) | 1.5288e-07 prot_Q99714 [extracellular] + pmet_HMR_1065 [cytosol] → 9,10-epoxy-(6Z,12Z)-octadecadienoic acid [cytosol] + acetyl-CoA [cytosol] + AMP [cytosol] + H2O2 [cytosol] + NADH [cytosol] + PPi [cytosol] | several | - | HSD17B10 | -
(No3) | 2.3837e-06 prot_P40939 [extracellular] + pmet_HMR_1065 [cytosol] → 9,10-epoxy-(6Z,12Z)-octadecadienoic acid [cytosol] + acetyl-CoA [cytosol] + AMP [cytosol] + H2O2 [cytosol] + NADH [cytosol] + PPi [cytosol] | several | - | HADHA | -
(No4) | 12.8601 prot_O15254 [extracellular] + pmet_HMR_1065 [cytosol] → 9,10-epoxy-(6Z,12Z)-octadecadienoic acid [cytosol] + acetyl-CoA [cytosol] + AMP [cytosol] + H2O2 [cytosol] + NADH [cytosol] + PPi [cytosol] | several | - | ACOX3 | -
(No5) | 8.4175e-07 prot_O00154 [extracellular] + pmet_HMR_1065 [cytosol] → 9,10-epoxy-(6Z,12Z)-octadecadienoic acid [cytosol] + acetyl-CoA [cytosol] + AMP [cytosol] + H2O2 [cytosol] + NADH [cytosol] + PPi [cytosol] | several | - | ACOT7 | -
(No6) | pmet_HMR_1065 [cytosol] + 1.5964e-07 prot_O14734 [extracellular] → 9,10-epoxy-(6Z,12Z)-octadecadienoic acid [cytosol] + acetyl-CoA [cytosol] + AMP [cytosol] + H2O2 [cytosol] + NADH [cytosol] + PPi [cytosol] | several | - | ACOT8 | -
(No7) | 8.4175e-07 prot_P49753 [extracellular] + pmet_HMR_1065 [cytosol] → 9,10-epoxy-(6Z,12Z)-octadecadienoic acid [cytosol] + acetyl-CoA [cytosol] + AMP [cytosol] + H2O2 [cytosol] + NADH [cytosol] + PPi [cytosol] | several | - | ACOT2 | -
(No8) | 4.9017e-08 prot_P30084 [extracellular] + pmet_HMR_1065 [cytosol] → 9,10-epoxy-(6Z,12Z)-octadecadienoic acid [cytosol] + acetyl-CoA [cytosol] + AMP [cytosol] + H2O2 [cytosol] + NADH [cytosol] + PPi [cytosol] | several | - | ECHS1 | -
(No9) | pmet_HMR_1065 [cytosol] + 4.6296e-05 prot_Q6PCB7 [extracellular] → 9,10-epoxy-(6Z,12Z)-octadecadienoic acid [cytosol] + acetyl-CoA [cytosol] + AMP [cytosol] + H2O2 [cytosol] + NADH [cytosol] + PPi [cytosol] | several | - | SLC27A1 | -
(No10) | 1.4172e-06 prot_P51659 [extracellular] + pmet_HMR_1065 [cytosol] → 9,10-epoxy-(6Z,12Z)-octadecadienoic acid [cytosol] + acetyl-CoA [cytosol] + AMP [cytosol] + H2O2 [cytosol] + NADH [cytosol] + PPi [cytosol] | several | - | HSD17B4 | -
(No11) | 1.8769e-05 prot_P55084 [extracellular] + pmet_HMR_1065 [cytosol] → 9,10-epoxy-(6Z,12Z)-octadecadienoic acid [cytosol] + acetyl-CoA [cytosol] + AMP [cytosol] + H2O2 [cytosol] + NADH [cytosol] + PPi [cytosol] | several | - | HADHB | -
(No12) | 1.5288e-07 prot_Q16836 [extracellular] + pmet_HMR_1065 [cytosol] → 9,10-epoxy-(6Z,12Z)-octadecadienoic acid [cytosol] + acetyl-CoA [cytosol] + AMP [cytosol] + H2O2 [cytosol] + NADH [cytosol] + PPi [cytosol] | several | - | HADH | -
(No13) | pmet_HMR_1065 [cytosol] + 4.6296e-05 prot_Q5K4L6 [extracellular] → 9,10-epoxy-(6Z,12Z)-octadecadienoic acid [cytosol] + acetyl-CoA [cytosol] + AMP [cytosol] + H2O2 [cytosol] + NADH [cytosol] + PPi [cytosol] | several | - | SLC27A3 | -
(No14) | pmet_HMR_1065 [cytosol] + 4.6296e-05 prot_Q4L235 [extracellular] → 9,10-epoxy-(6Z,12Z)-octadecadienoic acid [cytosol] + acetyl-CoA [cytosol] + AMP [cytosol] + H2O2 [cytosol] + NADH [cytosol] + PPi [cytosol] | several | - | AASDH | -
(No15) | 12.8601 prot_Q15067 [extracellular] + pmet_HMR_1065 [cytosol] → 9,10-epoxy-(6Z,12Z)-octadecadienoic acid [cytosol] + acetyl-CoA [cytosol] + AMP [cytosol] + H2O2 [cytosol] + NADH [cytosol] + PPi [cytosol] | several | - | ACOX1 | -
(No16) | pmet_HMR_1065 [cytosol] + 4.6296e-05 prot_Q96CM8 [extracellular] → 9,10-epoxy-(6Z,12Z)-octadecadienoic acid [cytosol] + acetyl-CoA [cytosol] + AMP [cytosol] + H2O2 [cytosol] + NADH [cytosol] + PPi [cytosol] | several | - | ACSF2 | -
(No17) | pmet_HMR_1065 [cytosol] + 4.6296e-05 prot_Q6P1M0 [extracellular] → 9,10-epoxy-(6Z,12Z)-octadecadienoic acid [cytosol] + acetyl-CoA [cytosol] + AMP [cytosol] + H2O2 [cytosol] + NADH [cytosol] + PPi [cytosol] | several | - | SLC27A4 | -
(No18) | 1.8769e-05 prot_P42765 [extracellular] + pmet_HMR_1065 [cytosol] → 9,10-epoxy-(6Z,12Z)-octadecadienoic acid [cytosol] + acetyl-CoA [cytosol] + AMP [cytosol] + H2O2 [cytosol] + NADH [cytosol] + PPi [cytosol] | several | - | ACAA2 | -

Subsystem: Arachidonic acid metabolism